A KEGG organism pathway
Organism: Sphingobacterium spiritivorum (Prokaryotes > Bacteria > Bacteroidota > Sphingobacterium)
The steps and any description are KEGG's general ones. This genome's genes are matched to them by orthology.

## Reaction sequence 1
(1) L-Glutamate => L-Glutamyl-tRNA(Glu). tRNA(Glu) + L-Glutamate + ATP <=> L-Glutamyl-tRNA(Glu) + Diphosphate + AMP (R05578, EC 6.1.1.17). Catalysed by glutamyl-tRNA synthetase: I6J01_06840.
(2) L-Glutamyl-tRNA(Glu) => (S)-4-Amino-5-oxopentanoate. L-Glutamyl-tRNA(Glu) + NADPH + H+ <=> (S)-4-Amino-5-oxopentanoate + tRNA(Glu) + NADP+ (R04109, EC 1.2.1.70). Catalysed by glutamyl-tRNA reductase: hemA (I6J01_10865).
(3) (S)-4-Amino-5-oxopentanoate => 5-Aminolevulinate. 5-Aminolevulinate <=> (S)-4-Amino-5-oxopentanoate (R02272, EC 5.4.3.8). Catalysed by glutamate-1-semialdehyde 2,1-aminomutase: hemL (I6J01_10845), I6J01_21585.
(4) 5-Aminolevulinate => Porphobilinogen. 2 5-Aminolevulinate <=> Porphobilinogen + 2 H2O (R00036, EC 4.2.1.24). Catalysed by porphobilinogen synthase: hemB (I6J01_10855).
(5) Porphobilinogen => Hydroxymethylbilane. 4 Porphobilinogen + H2O <=> Hydroxymethylbilane + 4 Ammonia (R00084, EC 2.5.1.61). Catalysed by hydroxymethylbilane synthase: hemC (I6J01_10860).
(6) Hydroxymethylbilane => Uroporphyrinogen III. Hydroxymethylbilane <=> Uroporphyrinogen III + H2O (R03165, EC 4.2.1.75). Catalysed by uroporphyrinogen-III synthase: I6J01_06680.
(7) Uroporphyrinogen III => Coproporphyrinogen III. Uroporphyrinogen III <=> Coproporphyrinogen III + 4 CO2 (R03197, EC 4.1.1.37). Catalysed by uroporphyrinogen decarboxylase: hemE (I6J01_04050).
(8) Coproporphyrinogen III => Protoporphyrinogen IX. Coproporphyrinogen III + Oxygen <=> Protoporphyrinogen IX + 2 CO2 + 2 H2O (R03220, EC 1.3.3.3). Catalysed by coproporphyrinogen III oxidase: hemF (I6J01_19500). Alternatively: Coproporphyrinogen III + 2 S-Adenosyl-L-methionine <=> Protoporphyrinogen IX + 2 CO2 + 2 L-Methionine + 2 5'-Deoxyadenosine (R06895, EC 1.3.98.3). Catalysed by oxygen-independent coproporphyrinogen III oxidase: hemN (I6J01_02145).
(9) Protoporphyrinogen IX => Protoporphyrin. Protoporphyrinogen IX + 3 Quinone <=> Protoporphyrin + 3 Hydroquinone (R09489, EC 1.3.5.3). Catalysed by menaquinone-dependent protoporphyrinogen oxidase: hemG (I6J01_01290). Alternatively: Protoporphyrinogen IX + 3 Acceptor <=> Protoporphyrin + 3 Reduced acceptor (R12605, EC 1.3.99.-). Catalysed by protoporphyrinogen IX oxidase: I6J01_04045.
(10) Protoporphyrin => Heme. Protoporphyrin + Fe2+ <=> Heme + 2 H+ (R00310, EC 4.98.1.1). Catalysed by protoporphyrin/coproporphyrin ferrochelatase: hemH (I6J01_09520).

## Reaction sequence 2 (genes listed for only part of it)
(1) GTP => Formamidopyrimidine nucleoside triphosphate. GTP + H2O <=> Formamidopyrimidine nucleoside triphosphate (R00428, EC 3.5.4.16). Catalysed by GTP cyclohydrolase IA: folE (I6J01_08010).
(2) Formamidopyrimidine nucleoside triphosphate => 2,5-Diaminopyrimidine nucleoside triphosphate. Formamidopyrimidine nucleoside triphosphate + H2O <=> 2,5-Diaminopyrimidine nucleoside triphosphate + Formate (R05046, EC 3.5.4.16). Catalysed by GTP cyclohydrolase IA: folE.
(3) 2,5-Diaminopyrimidine nucleoside triphosphate <=> 2,5-Diamino-6-(5'-triphosphoryl-3',4'-trihydroxy-2'-oxopentyl)-amino-4-oxopyrimidine (R05048, EC 3.5.4.16). Catalysed by GTP cyclohydrolase IA: folE.
(4) 2,5-Diamino-6-(5'-triphosphoryl-3',4'-trihydroxy-2'-oxopentyl)-amino-4-oxopyrimidine => 7,8-Dihydroneopterin 3'-triphosphate. 7,8-Dihydroneopterin 3'-triphosphate + H2O <=> 2,5-Diamino-6-(5'-triphosphoryl-3',4'-trihydroxy-2'-oxopentyl)-amino-4-oxopyrimidine (R04639, EC 3.5.4.16). Catalysed by GTP cyclohydrolase IA: folE.
(5) 7,8-Dihydroneopterin 3'-triphosphate => Dihydroneopterin phosphate. Reaction R04638. No gene is listed for this step.
(6) Dihydroneopterin phosphate => 7,8-Dihydroneopterin. Reaction R04621. No gene is listed for this step.
  Alternative to steps 5-6: 7,8-Dihydroneopterin 3'-triphosphate => 7,8-Dihydroneopterin. 7,8-Dihydroneopterin 3'-triphosphate + 3 H2O <=> 7,8-Dihydroneopterin + 3 Orthophosphate (R04620, EC 3.1.3.1). Catalysed by alkaline phosphatase: I6J01_16680, I6J01_19950.
(7) 7,8-Dihydroneopterin => 6-(Hydroxymethyl)-7,8-dihydropterin. 7,8-Dihydroneopterin <=> Glycolaldehyde + 6-(Hydroxymethyl)-7,8-dihydropterin (R03504, EC 4.1.2.25). Catalysed by 7,8-dihydroneopterin aldolase/epimerase/oxygenase: I6J01_01335.
(8) 6-(Hydroxymethyl)-7,8-dihydropterin => 6-Hydroxymethyl-7,8-dihydropterin diphosphate. ATP + 6-(Hydroxymethyl)-7,8-dihydropterin <=> AMP + 6-Hydroxymethyl-7,8-dihydropterin diphosphate (R03503, EC 2.7.6.3). Catalysed by 2-amino-4-hydroxy-6-hydroxymethyldihydropteridine diphosphokinase: folK (I6J01_12960).
(9) From the product of step 7: 6-(Hydroxymethyl)-7,8-dihydropterin => Dihydropteroate. 6-(Hydroxymethyl)-7,8-dihydropterin + 4-Aminobenzoate <=> Dihydropteroate + H2O (R03066, EC 2.5.1.15). Catalysed by dihydropteroate synthase: folP (I6J01_11530).
(10) From the product of step 8: 6-Hydroxymethyl-7,8-dihydropterin diphosphate => Dihydropteroate. 6-Hydroxymethyl-7,8-dihydropterin diphosphate + 4-Aminobenzoate <=> Diphosphate + Dihydropteroate (R03067, EC 2.5.1.15). Catalysed by dihydropteroate synthase: folP.
(11) Dihydropteroate => Dihydrofolate. ATP + Dihydropteroate + L-Glutamate <=> ADP + Orthophosphate + Dihydrofolate (R02237, EC 6.3.2.12, 6.3.2.17). Catalysed by dihydrofolate synthase / folylpolyglutamate synthase: I6J01_05015.
(12) Dihydrofolate <=> Tetrahydrofolate. Tetrahydrofolate + NAD+ <=> Dihydrofolate + NADH + H+ (R00936, EC 1.5.1.3). Catalysed by dihydrofolate reductase: I6J01_12400. Alternatively: Tetrahydrofolate + NADP+ <=> Dihydrofolate + NADPH + H+ (R00939, EC 1.5.1.3). Catalysed by dihydrofolate reductase: I6J01_12400.

## Reaction sequence 3
(1) Chorismate => 3-[(1-Carboxyvinyl)oxy]benzoate. Chorismate <=> 3-[(1-Carboxyvinyl)oxy]benzoate + H2O (R10666, EC 4.2.1.151). Catalysed by chorismate dehydratase: I6J01_13810.
(2) 3-[(1-Carboxyvinyl)oxy]benzoate => 6-Amino-6-deoxyfutalosine. S-Adenosyl-L-methionine + 3-[(1-Carboxyvinyl)oxy]benzoate + H2O <=> 6-Amino-6-deoxyfutalosine + L-Methionine + HCO3- (R10667, EC 2.5.1.120). Catalysed by aminodeoxyfutalosine synthase: mqnE (I6J01_13800).
(3) 6-Amino-6-deoxyfutalosine => Futalosine. 6-Amino-6-deoxyfutalosine + H2O <=> Futalosine + Ammonia (R10695, EC 3.5.4.40). Catalysed by aminodeoxyfutalosine deaminase: I6J01_10230.
(4) Futalosine => Dehypoxanthine futalosine. Futalosine + H2O <=> Dehypoxanthine futalosine + Hypoxanthine (R08587, EC 3.2.2.26). Catalysed by futalosine hydrolase: mqnB (I6J01_08020).
(5) Dehypoxanthine futalosine => Cyclic dehypoxanthine futalosine. Dehypoxanthine futalosine + S-Adenosyl-L-methionine <=> Cyclic dehypoxanthine futalosine + 5'-Deoxyadenosine + L-Methionine (R08588, EC 1.21.98.1). Catalysed by cyclic dehypoxanthinyl futalosine synthase: I6J01_18110.
(6) Cyclic dehypoxanthine futalosine => 1,4-Dihydroxy-6-naphthoate. Cyclic dehypoxanthine futalosine <=> 1,4-Dihydroxy-6-naphthoate + Glycerone (R08589, EC 4.1.99.29). Catalysed by 5,8-dihydroxy-2-naphthoate synthase: I6J01_08250.

## Reaction sequence 4
(1) UMP <=> UDP. ATP + UMP <=> ADP + UDP (R00158, EC 2.7.4.22). Catalysed by uridylate kinase: I6J01_04660.
(2) UDP <=> UTP. ATP + UDP <=> ADP + UTP (R00156, EC 2.7.4.6). Catalysed by nucleoside-diphosphate kinase: I6J01_09510.
(3) UTP => CTP. ATP + UTP + Ammonia <=> ADP + Orthophosphate + CTP (R00571, EC 6.3.4.2). Catalysed by CTP synthase: I6J01_03225. Alternatively: ATP + UTP + L-Glutamine + H2O <=> ADP + Orthophosphate + CTP + L-Glutamate (R00573, EC 6.3.4.2). Catalysed by CTP synthase: I6J01_03225.
(4) CTP <=> CDP. ATP + CDP <=> ADP + CTP (R00570, EC 2.7.4.6). Catalysed by nucleoside-diphosphate kinase: I6J01_09510.

## Reaction sequence 5
(1) L-Aspartate => Iminoaspartate. L-Aspartate + Oxygen <=> Iminoaspartate + Hydrogen peroxide (R00481, EC 1.4.3.16). Catalysed by L-aspartate oxidase: nadB (I6J01_08125).
(2) Iminoaspartate => Quinolinate. Quinolinate + 2 H2O + Orthophosphate <=> Iminoaspartate + Glycerone phosphate (R04292, EC 2.5.1.72). Catalysed by quinolinate synthase: nadA (I6J01_08130).
(3) Quinolinate => Nicotinate D-ribonucleotide. Nicotinate D-ribonucleotide + Diphosphate + CO2 <=> Quinolinate + 5-Phospho-alpha-D-ribose 1-diphosphate (R03348, EC 2.4.2.19). Catalysed by nicotinate-nucleotide pyrophosphorylase (carboxylating): nadC (I6J01_15000).
(4) Nicotinate D-ribonucleotide => Deamino-NAD+. ATP + Nicotinate D-ribonucleotide <=> Diphosphate + Deamino-NAD+ (R03005, EC 2.7.7.18). Catalysed by nicotinate-nucleotide adenylyltransferase: I6J01_08210.
(5) Deamino-NAD+ => NAD+. ATP + Deamino-NAD+ + L-Glutamine + H2O <=> AMP + Diphosphate + NAD+ + L-Glutamate (R00257, EC 6.3.5.1). Catalysed by NAD+ synthase (glutamine-hydrolysing): I6J01_05690.

## Reaction sequence 6
(1) Pantothenate => D-4'-Phosphopantothenate. ATP + Pantothenate <=> ADP + D-4'-Phosphopantothenate (R03018, EC 2.7.1.33). Catalysed by type I pantothenate kinase: I6J01_00195.
(2) D-4'-Phosphopantothenate => (R)-4'-Phosphopantothenoyl-L-cysteine. CTP + D-4'-Phosphopantothenate + L-Cysteine <=> CMP + Diphosphate + (R)-4'-Phosphopantothenoyl-L-cysteine (R04231, EC 6.3.2.5). Catalysed by phosphopantothenoylcysteine decarboxylase / phosphopantothenate---cysteine ligase: coaBC (I6J01_07610).
(3) (R)-4'-Phosphopantothenoyl-L-cysteine => Pantetheine 4'-phosphate. (R)-4'-Phosphopantothenoyl-L-cysteine <=> Pantetheine 4'-phosphate + CO2 (R03269, EC 4.1.1.36). Catalysed by phosphopantothenoylcysteine decarboxylase / phosphopantothenate---cysteine ligase: coaBC.
(4) Pantetheine 4'-phosphate => Dephospho-CoA. ATP + Pantetheine 4'-phosphate <=> Diphosphate + Dephospho-CoA (R03035, EC 2.7.7.3). Catalysed by pantetheine-phosphate adenylyltransferase: coaD (I6J01_17870).
(5) Dephospho-CoA => CoA. ATP + Dephospho-CoA <=> ADP + CoA (R00130, EC 2.7.1.24). Catalysed by dephospho-CoA kinase: I6J01_14415.

## Reaction sequence 7
(1) Pimeloyl-[acyl-carrier protein] => 8-Amino-7-oxononanoate. Pimeloyl-[acyl-carrier protein] + L-Alanine <=> 8-Amino-7-oxononanoate + Acyl-carrier protein + CO2 (R10124, EC 2.3.1.47). Catalysed by 8-amino-7-oxononanoate synthase: I6J01_07715, I6J01_16435.
(2) New starting compound: Pimeloyl-CoA => 8-Amino-7-oxononanoate. Pimeloyl-CoA + L-Alanine <=> 8-Amino-7-oxononanoate + CoA + CO2 (R03210, EC 2.3.1.47). Catalysed by 8-amino-7-oxononanoate synthase: I6J01_07715, I6J01_16435.
(3) 8-Amino-7-oxononanoate => 7,8-Diaminononanoate. S-Adenosyl-L-methionine + 8-Amino-7-oxononanoate <=> S-Adenosyl-4-methylthio-2-oxobutanoate + 7,8-Diaminononanoate (R03231, EC 2.6.1.62). Catalysed by adenosylmethionine---8-amino-7-oxononanoate aminotransferase: bioA (I6J01_16450).
(4) 7,8-Diaminononanoate => Dethiobiotin. ATP + 7,8-Diaminononanoate + CO2 <=> ADP + Orthophosphate + Dethiobiotin (R03182, EC 6.3.3.3). Catalysed by dethiobiotin synthetase: bioD (I6J01_16440).
(5) Dethiobiotin => Biotin. Dethiobiotin + Sulfur donor + 2 S-Adenosyl-L-methionine + 2 e- + 2 H+ <=> Biotin + 2 L-Methionine + 2 5'-Deoxyadenosine (R01078, EC 2.8.1.6). Catalysed by biotin synthase: bioB (I6J01_16445).

## Reaction sequence 8
(1) IMP => N6-(1,2-Dicarboxyethyl)-AMP. GTP + IMP + L-Aspartate <=> GDP + Orthophosphate + N6-(1,2-Dicarboxyethyl)-AMP (R01135, EC 6.3.4.4). Catalysed by adenylosuccinate synthase: I6J01_19465.
(2) N6-(1,2-Dicarboxyethyl)-AMP => AMP. N6-(1,2-Dicarboxyethyl)-AMP <=> Fumarate + AMP (R01083, EC 4.3.2.2). Catalysed by adenylosuccinate lyase: purB (I6J01_03250).
(3) AMP => ADP. ATP + AMP <=> 2 ADP (R00127, EC 2.7.4.3). Catalysed by adenylate kinase: I6J01_14905.
(4) ADP => ATP. ATP + NDP <=> ADP + Nucleoside triphosphate (R00331, EC 2.7.4.6). Catalysed by nucleoside-diphosphate kinase: I6J01_09510.

## Reaction sequence 9
(1) Octanoyl-[acp] => [Lipoyl-carrier protein E2]-N6-octanoyl-L-lysine. Octanoyl-[acp] + Lipoyl-carrier protein E2 <=> [Lipoyl-carrier protein E2]-N6-octanoyl-L-lysine + Acyl-carrier protein (R12427, EC 2.3.1.181). Catalysed by lipoyl(octanoyl) transferase: lipB (I6J01_07165).
(2) [Lipoyl-carrier protein E2]-N6-octanoyl-L-lysine => Enzyme N6-(dihydrolipoyl)lysine. [Lipoyl-carrier protein E2]-N6-octanoyl-L-lysine + [Fe-S] cluster scaffold protein carrying a [4Fe-4S]2+ cluster + 2 S-Adenosyl-L-methionine + 2 Reduced [2Fe-2S] ferredoxin + 8 H+ <=> Enzyme N6-(dihydrolipoyl)lysine + [Fe-S] cluster scaffold protein + 2 Hydrogen sulfide + 4 Fe2+ + 2 L-Methionine + 2 5'-Deoxyadenosine + 2 Oxidized [2Fe-2S] ferredoxin (R12423, EC 2.8.1.8). Catalysed by lipoyl synthase: lipA (I6J01_06075).
(3) From the substrate of step 1: Octanoyl-[acp] => [Glycine cleavage system H]-N6-octanoyl-L-lysine. Octanoyl-[acp] + Glycine cleavage system H <=> [Glycine cleavage system H]-N6-octanoyl-L-lysine + Acyl-carrier protein (R12428, EC 2.3.1.181). Catalysed by lipoyl(octanoyl) transferase: lipB.
(4) [Glycine cleavage system H]-N6-octanoyl-L-lysine => Dihydrolipoylprotein. [Glycine cleavage system H]-N6-octanoyl-L-lysine + [Fe-S] cluster scaffold protein carrying a [4Fe-4S]2+ cluster + 2 S-Adenosyl-L-methionine + 2 Reduced [2Fe-2S] ferredoxin + 8 H+ <=> Dihydrolipoylprotein + [Fe-S] cluster scaffold protein + 2 Hydrogen sulfide + 4 Fe2+ + 2 L-Methionine + 2 5'-Deoxyadenosine + 2 Oxidized [2Fe-2S] ferredoxin (R12424, EC 2.8.1.8). Catalysed by lipoyl synthase: lipA.

## Reaction sequence 10 (genes listed for only part of it)
(1) GTP => 2,5-Diamino-6-(5-phospho-D-ribosylamino)pyrimidin-4(3H)-one. GTP + 4 H2O <=> Formate + 2,5-Diamino-6-(5-phospho-D-ribosylamino)pyrimidin-4(3H)-one + 2 Orthophosphate (R00425, EC 3.5.4.25). Catalysed by 3,4-dihydroxy 2-butanone 4-phosphate synthase / GTP cyclohydrolase II: I6J01_04000.
(2) 2,5-Diamino-6-(5-phospho-D-ribosylamino)pyrimidin-4(3H)-one => 5-Amino-6-(5'-phosphoribosylamino)uracil. 2,5-Diamino-6-(5-phospho-D-ribosylamino)pyrimidin-4(3H)-one + H2O <=> 5-Amino-6-(5'-phosphoribosylamino)uracil + Ammonia (R03459, EC 3.5.4.26). Catalysed by diaminohydroxyphosphoribosylaminopyrimidine deaminase / 5-amino-6-(5-phosphoribosylamino)uracil reductase: ribD (I6J01_15980).
(3) 5-Amino-6-(5'-phosphoribosylamino)uracil => 5-Amino-6-(5'-phospho-D-ribitylamino)uracil. 5-Amino-6-(5'-phospho-D-ribitylamino)uracil + NADP+ <=> 5-Amino-6-(5'-phosphoribosylamino)uracil + NADPH + H+ (R03458, EC 1.1.1.193). Catalysed by diaminohydroxyphosphoribosylaminopyrimidine deaminase / 5-amino-6-(5-phosphoribosylamino)uracil reductase: ribD.
(4) 5-Amino-6-(5'-phospho-D-ribitylamino)uracil => 5-Amino-6-(1-D-ribitylamino)uracil. Reaction R07280. No gene is listed for this step.
(5) New starting compound: D-Ribulose 5-phosphate => L-3,4-Dihydroxybutan-2-one 4-phosphate. D-Ribulose 5-phosphate <=> L-3,4-Dihydroxybutan-2-one 4-phosphate + Formate (R07281, EC 4.1.99.12). Catalysed by 3,4-dihydroxy 2-butanone 4-phosphate synthase: ribB (I6J01_00680); 3,4-dihydroxy 2-butanone 4-phosphate synthase / GTP cyclohydrolase II: I6J01_04000.
(6) 5-Amino-6-(1-D-ribitylamino)uracil + L-3,4-Dihydroxybutan-2-one 4-phosphate => 6,7-Dimethyl-8-(D-ribityl)lumazine. 5-Amino-6-(1-D-ribitylamino)uracil + L-3,4-Dihydroxybutan-2-one 4-phosphate <=> 6,7-Dimethyl-8-(D-ribityl)lumazine + 2 H2O + Orthophosphate (R04457, EC 2.5.1.78). Catalysed by 6,7-dimethyl-8-ribityllumazine synthase: I6J01_09990.
(7) 6,7-Dimethyl-8-(D-ribityl)lumazine => Riboflavin. 2 6,7-Dimethyl-8-(D-ribityl)lumazine <=> Riboflavin + 5-Amino-6-(1-D-ribitylamino)uracil (R00066, EC 2.5.1.9). Catalysed by riboflavin synthase: I6J01_19530.
(8) Riboflavin => FMN. ATP + Riboflavin <=> ADP + FMN (R00549, EC 2.7.1.26). Catalysed by riboflavin kinase / FMN adenylyltransferase: I6J01_17755.
(9) FMN => FAD. ATP + FMN <=> Diphosphate + FAD (R00161, EC 2.7.7.2). Catalysed by riboflavin kinase / FMN adenylyltransferase: I6J01_17755.

## Reaction sequence 11 (genes listed for only part of it)
(1) L-Glutamyl-tRNA(Glu) => (S)-4-Amino-5-oxopentanoate. Reaction R04109 (hemA), as in step 2 of reaction sequence 1.
(2) (S)-4-Amino-5-oxopentanoate => 5-Aminolevulinate. Reaction R02272 (hemL, I6J01_21585), as in step 3 of reaction sequence 1.
(3) 5-Aminolevulinate => Porphobilinogen. Reaction R00036 (hemB), as in step 4 of reaction sequence 1.
(4) Porphobilinogen => Hydroxymethylbilane. Reaction R00084 (hemC), as in step 5 of reaction sequence 1.
(5) Hydroxymethylbilane => Uroporphyrinogen III. Reaction R03165 (I6J01_06680), as in step 6 of reaction sequence 1.
(6) Uroporphyrinogen III => Precorrin 2. 2 S-Adenosyl-L-methionine + Uroporphyrinogen III <=> 2 S-Adenosyl-L-homocysteine + Precorrin 2 (R03194, EC 2.1.1.107). Catalysed by uroporphyrin-III C-methyltransferase: cobA (I6J01_19395).
(7) Precorrin 2 => Sirohydrochlorin. Precorrin 2 + NAD+ <=> Sirohydrochlorin + NADH + H+ (R03947, EC 1.3.1.76). Catalysed by precorrin-2 dehydrogenase: I6J01_19390.
(8) Sirohydrochlorin => Siroheme. Reaction R02864. No gene is listed for this step.

## Reaction sequence 12 (genes listed for only part of it)
(1) Sulfur-carrier protein => Adenylyl-[sulfur-carrier protein]. Reaction R07459. No gene is listed for this step.
(2) Adenylyl-[sulfur-carrier protein] => Thiocarboxy-[sulfur-carrier protein]. Reaction R07461. No gene is listed for this step.
(3) New starting compound: L-Tyrosine => Iminoglycine. L-Tyrosine + S-Adenosyl-L-methionine + Reduced acceptor <=> Iminoglycine + 4-Cresol + 5'-Deoxyadenosine + L-Methionine + Acceptor (R10246, EC 4.1.99.19). Catalysed by 2-iminoacetate synthase: thiH (I6J01_00295).
(4) 1-Deoxy-D-xylulose 5-phosphate + Iminoglycine + Thiocarboxy-[sulfur-carrier protein] => 2-[(2R,5Z)-2-Carboxy-4-methylthiazol-5(2H)-ylidene]ethyl phosphate. 1-Deoxy-D-xylulose 5-phosphate + Iminoglycine + Thiocarboxy-[sulfur-carrier protein] <=> 2-[(2R,5Z)-2-Carboxy-4-methylthiazol-5(2H)-ylidene]ethyl phosphate + Sulfur-carrier protein + 2 H2O (R10247, EC 2.8.1.10). Catalysed by thiazole synthase: I6J01_00290.
(5) 2-[(2R,5Z)-2-Carboxy-4-methylthiazol-5(2H)-ylidene]ethyl phosphate => 2-(2-Carboxy-4-methylthiazol-5-yl)ethyl phosphate. Reaction R09977. No gene is listed for this step.
(6) New starting compound: Aminoimidazole ribotide => 4-Amino-2-methyl-5-(phosphooxymethyl)pyrimidine. Aminoimidazole ribotide + S-Adenosyl-L-methionine <=> 4-Amino-2-methyl-5-(phosphooxymethyl)pyrimidine + 5'-Deoxyadenosine + L-Methionine + Formate + CO (R03472, EC 4.1.99.17). Catalysed by phosphomethylpyrimidine synthase: thiC (I6J01_00275).
(7) 4-Amino-2-methyl-5-(phosphooxymethyl)pyrimidine => 4-Amino-5-hydroxymethyl-2-methylpyrimidine diphosphate. ATP + 4-Amino-2-methyl-5-(phosphooxymethyl)pyrimidine <=> ADP + 4-Amino-5-hydroxymethyl-2-methylpyrimidine diphosphate (R04509, EC 2.7.4.7). Catalysed by hydroxymethylpyrimidine/phosphomethylpyrimidine kinase: thiD (I6J01_00115).
(8) 4-Amino-5-hydroxymethyl-2-methylpyrimidine diphosphate + 2-(2-Carboxy-4-methylthiazol-5-yl)ethyl phosphate => Thiamin monophosphate. 4-Amino-5-hydroxymethyl-2-methylpyrimidine diphosphate + 2-(2-Carboxy-4-methylthiazol-5-yl)ethyl phosphate <=> Thiamin monophosphate + Diphosphate + CO2 (R10712, EC 2.5.1.3). Catalysed by thiamine-phosphate pyrophosphorylase: thiE (I6J01_00110), I6J01_00280, I6J01_00285.
(9) Thiamin monophosphate => Thiamin diphosphate. ATP + Thiamin monophosphate <=> ADP + Thiamin diphosphate (R00617, EC 2.7.4.16). Catalysed by thiamine-monophosphate kinase: thiL (I6J01_08135).

## Reaction sequence 13
(1) L-Glutamine => Carbamoyl phosphate. 2 ATP + L-Glutamine + HCO3- + H2O <=> 2 ADP + Orthophosphate + L-Glutamate + Carbamoyl phosphate (R00575, EC 6.3.5.5). Catalysed by carbamoyl-phosphate synthase large subunit: carB (I6J01_06085); carbamoyl-phosphate synthase small subunit: carA (I6J01_01580).
(2) Carbamoyl phosphate => N-Carbamoyl-L-aspartate. Carbamoyl phosphate + L-Aspartate <=> Orthophosphate + N-Carbamoyl-L-aspartate (R01397, EC 2.1.3.2). Catalysed by aspartate carbamoyltransferase catalytic subunit: I6J01_05050.
(3) N-Carbamoyl-L-aspartate => (S)-Dihydroorotate. (S)-Dihydroorotate + H2O <=> N-Carbamoyl-L-aspartate (R01993, EC 3.5.2.3). Catalysed by dihydroorotase: I6J01_02345, I6J01_16005.
(4) (S)-Dihydroorotate => Orotate. (S)-Dihydroorotate + Quinone <=> Orotate + Hydroquinone (R01868, EC 1.3.5.2). Catalysed by dihydroorotate dehydrogenase: I6J01_00245.
(5) Orotate + 5-Phospho-alpha-D-ribose 1-diphosphate => Orotidine 5'-phosphate. Orotidine 5'-phosphate + Diphosphate <=> Orotate + 5-Phospho-alpha-D-ribose 1-diphosphate (R01870, EC 2.4.2.10). Catalysed by orotate phosphoribosyltransferase: I6J01_19190.
(6) Orotidine 5'-phosphate => UMP. Orotidine 5'-phosphate <=> UMP + CO2 (R00965, EC 4.1.1.23). Catalysed by orotidine-5'-phosphate decarboxylase: pyrF (I6J01_14935).

## Reaction sequence 14 (genes listed for only part of it)
(1) L-Valine <=> 3-Methyl-2-oxobutanoic acid. L-Valine + 2-Oxoglutarate <=> 3-Methyl-2-oxobutanoic acid + L-Glutamate (R01214, EC 2.6.1.42). Catalysed by branched-chain amino acid aminotransferase: I6J01_05365, I6J01_05855, I6J01_13465.
(2) 3-Methyl-2-oxobutanoic acid => 2-Dehydropantoate. 5,10-Methylenetetrahydrofolate + 3-Methyl-2-oxobutanoic acid + H2O <=> Tetrahydrofolate + 2-Dehydropantoate (R01226, EC 2.1.2.11). Catalysed by 3-methyl-2-oxobutanoate hydroxymethyltransferase: panB (I6J01_14920).
(3) 2-Dehydropantoate => (R)-Pantoate. Reaction R02472. No gene is listed for this step.
(4) New starting compound: L-Aspartate => beta-Alanine. L-Aspartate <=> beta-Alanine + CO2 (R00489, EC 4.1.1.11). Catalysed by aspartate 1-decarboxylase: I6J01_05645.
(5) (R)-Pantoate + beta-Alanine => Pantothenate. ATP + (R)-Pantoate + beta-Alanine <=> AMP + Diphosphate + Pantothenate (R02473, EC 6.3.2.1). Catalysed by pantoate--beta-alanine ligase: I6J01_05640.

## Reaction sequence 15 (genes listed for only part of it)
(1) Tetrahydrofolate => 5,10-Methylenetetrahydrofolate. 5,10-Methylenetetrahydrofolate + Glycine + H2O <=> Tetrahydrofolate + L-Serine (R00945, EC 2.1.2.1). Catalysed by glycine hydroxymethyltransferase: I6J01_04710.
(2) 5,10-Methylenetetrahydrofolate <=> 5,10-Methenyltetrahydrofolate. 5,10-Methylenetetrahydrofolate + NADP+ <=> 5,10-Methenyltetrahydrofolate + NADPH (R01220, EC 1.5.1.5). Catalysed by methylenetetrahydrofolate dehydrogenase (NADP+) / methenyltetrahydrofolate cyclohydrolase: I6J01_16110.
(3) 5,10-Methenyltetrahydrofolate <=> 10-Formyltetrahydrofolate. 5,10-Methenyltetrahydrofolate + H2O <=> 10-Formyltetrahydrofolate + H+ (R01655, EC 3.5.4.9). Catalysed by methylenetetrahydrofolate dehydrogenase (NADP+) / methenyltetrahydrofolate cyclohydrolase: I6J01_16110.
(4) 10-Formyltetrahydrofolate => Tetrahydrofolate. Reaction R00943. No gene is listed for this step.

## Further reactions
  1,4-Dihydroxy-2-naphthoyl-CoA => 1,4-Dihydroxy-2-naphthoate. 1,4-Dihydroxy-2-naphthoyl-CoA + H2O <=> 1,4-Dihydroxy-2-naphthoate + CoA (R07262, EC 3.1.2.28). Catalysed by 1,4-dihydroxy-2-naphthoyl-CoA hydrolase: I6J01_06855.
  Malonyl-[acp] methyl ester => 3-Ketoglutaryl-[acp] methyl ester. Malonyl-[acp] methyl ester + Malonyl-[acyl-carrier protein] <=> 3-Ketoglutaryl-[acp] methyl ester + CO2 + Acyl-carrier protein (R10115, EC 2.3.1.179). Catalysed by 3-oxoacyl-[acyl-carrier-protein] synthase II: fabF (I6J01_10375), fabF (I6J01_19750).
  3-Ketoglutaryl-[acp] methyl ester => 3-Hydroxyglutaryl-[acp] methyl ester. 3-Ketoglutaryl-[acp] methyl ester + NADPH + H+ <=> 3-Hydroxyglutaryl-[acp] methyl ester + NADP+ (R10116, EC 1.1.1.100). Catalysed by 3-oxoacyl-[acyl-carrier protein] reductase: I6J01_14810, fabG (I6J01_18270).
  Glutaryl-[acp] methyl ester => 3-Ketopimeloyl-[acp] methyl ester. Glutaryl-[acp] methyl ester + Malonyl-[acyl-carrier protein] <=> 3-Ketopimeloyl-[acp] methyl ester + CO2 + Acyl-carrier protein (R10119, EC 2.3.1.179). Catalysed by 3-oxoacyl-[acyl-carrier-protein] synthase II: fabF.
  3-Ketopimeloyl-[acp] methyl ester => 3-Hydroxypimeloyl-[acp] methyl ester. 3-Ketopimeloyl-[acp] methyl ester + NADPH + H+ <=> 3-Hydroxypimeloyl-[acp] methyl ester + NADP+ (R10120, EC 1.1.1.100). Catalysed by 3-oxoacyl-[acyl-carrier protein] reductase: I6J01_14810, fabG.
  Demethylmenaquinol => Menaquinol. Demethylmenaquinol + S-Adenosyl-L-methionine <=> Menaquinol + S-Adenosyl-L-homocysteine (R09736, EC 2.1.1.163). Catalysed by demethylmenaquinone methyltransferase / 2-methoxy-6-polyprenyl-1,4-benzoquinol methylase: ubiE (I6J01_13175).
  4-Hydroxybenzoate + all-trans-Polyprenyl diphosphate => 4-Hydroxy-3-polyprenylbenzoate. all-trans-Polyprenyl diphosphate + 4-Hydroxybenzoate <=> 4-Hydroxy-3-polyprenylbenzoate + Diphosphate (R05000, EC 2.5.1.39). Catalysed by 4-hydroxybenzoate polyprenyltransferase: I6J01_15735.
  4-Hydroxy-3-polyprenylbenzoate => 2-Polyprenylphenol. 2-Polyprenylphenol + CO2 <=> 4-Hydroxy-3-polyprenylbenzoate (R04985, EC 4.1.1.98). Catalysed by 4-hydroxy-3-polyprenylbenzoate decarboxylase: I6J01_13235; flavin prenyltransferase: I6J01_16000.
  2-Methoxy-6-all-trans-polyprenyl-1,4-benzoquinol => 5-Methoxy-2-methyl-3-(all-trans-polyprenyl)benzene-1,4-diol. S-Adenosyl-L-methionine + 2-Methoxy-6-all-trans-polyprenyl-1,4-benzoquinol <=> S-Adenosyl-L-homocysteine + 5-Methoxy-2-methyl-3-(all-trans-polyprenyl)benzene-1,4-diol (R09737, EC 2.1.1.201). Catalysed by demethylmenaquinone methyltransferase / 2-methoxy-6-polyprenyl-1,4-benzoquinol methylase: ubiE.
  Coproporphyrin III => Fe-coproporphyrin III. Fe-coproporphyrin III + 2 H+ <=> Coproporphyrin III + Fe2+ (R11329, EC 4.99.1.9). Catalysed by protoporphyrin/coproporphyrin ferrochelatase: hemH.
  UDP-glucose => UDP-glucuronate. UDP-glucose + H2O + 2 NAD+ <=> UDP-glucuronate + 2 NADH + 2 H+ (R00286, EC 1.1.1.22). Catalysed by UDPglucose 6-dehydrogenase: I6J01_09455.
  L-Gulonate => L-Gulono-1,4-lactone. L-Gulono-1,4-lactone + H2O <=> L-Gulonate (R02933, EC 3.1.1.17). Catalysed by gluconolactonase: I6J01_21590.
  2-Oxo-3-hydroxy-4-phosphobutanoate <=> O-Phospho-4-hydroxy-L-threonine. O-Phospho-4-hydroxy-L-threonine + 2-Oxoglutarate <=> 2-Oxo-3-hydroxy-4-phosphobutanoate + L-Glutamate (R05085, EC 2.6.1.52). Catalysed by phosphoserine aminotransferase: serC (I6J01_20400).
  3-Amino-2-oxopropyl phosphate => Pyridoxine phosphate. 3-Amino-2-oxopropyl phosphate + 1-Deoxy-D-xylulose 5-phosphate <=> Pyridoxine phosphate + Orthophosphate + 2 H2O (R05838, EC 2.6.99.2). Catalysed by pyridoxine 5-phosphate synthase: I6J01_06900.
  Pyridoxine phosphate => Pyridoxal phosphate. Pyridoxine phosphate + Oxygen <=> Hydrogen peroxide + Pyridoxal phosphate (R00278, EC 1.4.3.5). Catalysed by pyridoxamine 5'-phosphate oxidase: pdxH (I6J01_18145).
  Thiamin monophosphate => Thiamine. Thiamin monophosphate + H2O <=> Thiamine + Orthophosphate (R02135, EC 3.1.3.1). Catalysed by alkaline phosphatase: I6J01_16680, I6J01_19950.
  3-Aminopropanal => beta-Alanine. 3-Aminopropanal + NAD+ + H2O <=> beta-Alanine + NADH + H+ (R00904, EC 1.2.1.3). Catalysed by aldehyde dehydrogenase (NAD+): I6J01_08790.
  8-Amino-7-(carboxyamino)nonanoate => Dethiobiotin. 8-Amino-7-(carboxyamino)nonanoate + ATP <=> Dethiobiotin + ADP + Orthophosphate (R12934, EC 6.3.3.3). Catalysed by dethiobiotin synthetase: bioD.
  Chorismate => 4-Amino-4-deoxychorismate. Chorismate + L-Glutamine <=> 4-Amino-4-deoxychorismate + L-Glutamate (R01716, EC 2.6.1.85). Catalysed by para-aminobenzoate synthetase component I: I6J01_19470.
  Heme => Heme O. Heme + H2O + trans,trans-Farnesyl diphosphate <=> Heme O + Diphosphate (R07411, EC 2.5.1.141). Catalysed by heme o synthase: cyoE (I6J01_11475).
  Heme O => Heme A. Heme O + H2O + 2 Acceptor <=> Heme A + 2 Reduced acceptor (R07412, EC 1.17.99.9). Catalysed by heme a synthase: I6J01_11470.
  GTP => 7,8-Dihydroneopterin 3'-triphosphate. GTP + H2O <=> 7,8-Dihydroneopterin 3'-triphosphate + Formate (R00424, EC 3.5.4.16). Catalysed by GTP cyclohydrolase IA: folE.
  7,8-Dihydroneopterin 3'-triphosphate => 6-Pyruvoyltetrahydropterin. 7,8-Dihydroneopterin 3'-triphosphate <=> 6-Pyruvoyltetrahydropterin + Triphosphate (R04286, EC 4.2.3.12). Catalysed by 6-pyruvoyltetrahydropterin/6-carboxytetrahydropterin synthase: I6J01_08015.
  4-Methyl-5-(2-phosphooxyethyl)thiazole + 4-Amino-5-hydroxymethyl-2-methylpyrimidine diphosphate => Thiamin monophosphate. 4-Amino-5-hydroxymethyl-2-methylpyrimidine diphosphate + 4-Methyl-5-(2-phosphooxyethyl)thiazole <=> Diphosphate + Thiamin monophosphate (R03223, EC 2.5.1.3). Catalysed by thiamine-phosphate pyrophosphorylase: thiE, I6J01_00280, I6J01_00285.
  NAD+ => NADP+. ATP + NAD+ <=> ADP + NADP+ (R00104, EC 2.7.1.23). Catalysed by NAD+ kinase: I6J01_13135.
  Dihydrofolate <=> Folate. Dihydrofolate + NAD+ <=> Folate + NADH + H+ (R02235, EC 1.5.1.3). Catalysed by dihydrofolate reductase: I6J01_12400.
  Folate => Tetrahydrofolate. Tetrahydrofolate + 2 NAD+ <=> Folate + 2 NADH + 2 H+ (R00937, EC 1.5.1.3). Catalysed by dihydrofolate reductase: I6J01_12400.
  Tetrahydrofolate <=> THF-L-glutamate. ATP + Tetrahydrofolate + L-Glutamate <=> ADP + Orthophosphate + THF-L-glutamate (R00942, EC 6.3.2.17). Catalysed by dihydrofolate synthase / folylpolyglutamate synthase: I6J01_05015.
  Folate => Tetrahydrofolate. Tetrahydrofolate + 2 NADP+ <=> Folate + 2 NADPH + 2 H+ (R00940, EC 1.5.1.3). Catalysed by dihydrofolate reductase: I6J01_12400.
  Dihydrofolate <=> Folate. Dihydrofolate + NADP+ <=> Folate + NADPH + H+ (R02236, EC 1.5.1.3). Catalysed by dihydrofolate reductase: I6J01_12400.
  Thiamine => 5-(2-Hydroxyethyl)-4-methylthiazole + 4-Amino-5-hydroxymethyl-2-methylpyrimidine. Thiamine + H2O <=> 4-Amino-5-hydroxymethyl-2-methylpyrimidine + 5-(2-Hydroxyethyl)-4-methylthiazole + H+ (R02133, EC 3.5.99.2). Catalysed by thiaminase (transcriptional activator TenA): tenA (I6J01_00120).
  4-Amino-5-hydroxymethyl-2-methylpyrimidine => 4-Amino-2-methyl-5-(phosphooxymethyl)pyrimidine. ATP + 4-Amino-5-hydroxymethyl-2-methylpyrimidine <=> ADP + 4-Amino-2-methyl-5-(phosphooxymethyl)pyrimidine (R03471, EC 2.7.1.49). Catalysed by hydroxymethylpyrimidine/phosphomethylpyrimidine kinase: thiD.
  5-(2-Hydroxyethyl)-4-methylthiazole => 4-Methyl-5-(2-phosphooxyethyl)thiazole. ATP + 5-(2-Hydroxyethyl)-4-methylthiazole <=> ADP + 4-Methyl-5-(2-phosphooxyethyl)thiazole (R04448, EC 2.7.1.50). Catalysed by hydroxyethylthiazole kinase: thiM (I6J01_00105).
  Enzyme N6-(dihydrolipoyl)lysine <=> Enzyme N6-(lipoyl)lysine. Enzyme N6-(dihydrolipoyl)lysine + NAD+ <=> Enzyme N6-(lipoyl)lysine + NADH + H+ (R07618, EC 1.8.1.4). Catalysed by dihydrolipoyl dehydrogenase: lpdA (I6J01_11795), lpdA (I6J01_11810).
  L-Methionine => S-Adenosyl-L-methionine. Orthophosphate + Diphosphate + S-Adenosyl-L-methionine <=> ATP + L-Methionine + H2O (R00177, EC 2.5.1.6). Catalysed by S-adenosylmethionine synthetase: I6J01_07425.
  Nicotinamide => Nicotinate. Nicotinamide + H2O <=> Nicotinate + Ammonia (R01268, EC 3.5.1.19). Catalysed by nicotinamidase/pyrazinamidase: pncA (I6J01_07200).
  Nicotinate => Nicotinate D-ribonucleotide. Nicotinate D-ribonucleotide + Diphosphate + ADP + Orthophosphate <=> Nicotinate + 5-Phospho-alpha-D-ribose 1-diphosphate + ATP + H2O + H+ (R01724, EC 6.3.4.21). Catalysed by nicotinate phosphoribosyltransferase: pncB (I6J01_12495).
  3-(4-Hydroxyphenyl)pyruvate => Homogentisate. 3-(4-Hydroxyphenyl)pyruvate + Oxygen <=> Homogentisate + CO2 (R02521, EC 1.13.11.27). Catalysed by 4-hydroxyphenylpyruvate dioxygenase: hppD (I6J01_10925).
  L-Cysteine => [Enzyme]-S-sulfanylcysteine. [Enzyme]-cysteine + L-Cysteine <=> [Enzyme]-S-sulfanylcysteine + L-Alanine (R07460, EC 2.8.1.7). Catalysed by cysteine desulfurase: I6J01_12465, I6J01_17920.
  Octanoic acid => [Lipoyl-carrier protein E2]-N6-octanoyl-L-lysine. ATP + Octanoic acid + Lipoyl-carrier protein E2 <=> [Lipoyl-carrier protein E2]-N6-octanoyl-L-lysine + AMP + Diphosphate (R12429, EC 6.3.1.20). Catalysed by lipoate---protein ligase: I6J01_16730.
  7,8-Dihydrobiopterin => Tetrahydrobiopterin. Tetrahydrobiopterin + NADP+ <=> 7,8-Dihydrobiopterin + NADPH + H+ (R11765, EC 1.5.1.3). Catalysed by dihydrofolate reductase: I6J01_12400.
  THF-polyglutamate <=> THF-polyglutamate. ATP + THF-polyglutamate(n) + L-Glutamate <=> ADP + Orthophosphate + THF-polyglutamate(n+1) (R04241, EC 6.3.2.17). Catalysed by dihydrofolate synthase / folylpolyglutamate synthase: I6J01_05015.

Name of this pathway: Biosynthesis of cofactors - Sphingobacterium spiritivorum
KEGG pathway sspi01240
Class: Pathway map

## Modules complete in this genome
  Tetrahydrofolate biosynthesis, GTP => THF (M00126)
  Adenine ribonucleotide biosynthesis, IMP => ADP,ATP (M00049)
  Pyrimidine ribonucleotide biosynthesis, UMP => UDP/UTP,CDP/CTP (M00052)
  NAD biosynthesis, aspartate => quinolinate => NAD (M00115)
  Coenzyme A biosynthesis, pantothenate => CoA (M00120)
  Heme biosynthesis, plants and bacteria, glutamate => heme (M00121)
  Biotin biosynthesis, pimeloyl-ACP/CoA => biotin (M00123)
  Lipoic acid biosynthesis, plants and bacteria, octanoyl-ACP => dihydrolipoyl-E2/H (M00881)
  Menaquinone biosynthesis, futalosine pathway (M00930)
